AGORA2 Enterococcus faecalis E1: Glycine, serine, alanine, and threonine metabolism
Organism: Enterococcus faecalis E1
12 reactions and 11 genes.

1. aspartate kinase, irreversible (ASPKi)
   L-aspartate + ATP => 4-Phospho-L-aspartate + ADP  (cytosol)
   Genes: 1158673.3.309.peg

2. aspartate-semialdehyde dehydrogenase (ASAD), EC 1.2.1.11
   L-Aspartate 4-semialdehyde + Nicotinamide adenine dinucleotide phosphate + hydrogenphosphate <=> 4-Phospho-L-aspartate + proton + Nicotinamide adenine dinucleotide phosphate - reduced  (cytosol)
   Genes: 1158673.3.1129_2.peg

3. glycine cleavage complex (GCCb), EC 2.1.2.10
   S-Aminomethyldihydrolipoylprotein + 5,6,7,8-Tetrahydrofolate => Dihydrolipolprotein + 5,10-Methylenetetrahydrofolate + Ammonium  (cytosol)
   Genes: unknown gene and UO5_RS14985

4. glycine-cleavage complex (GCCc), EC 1.8.1.4
   Dihydrolipolprotein + Nicotinamide adenine dinucleotide => proton + Lipoylprotein + Nicotinamide adenine dinucleotide - reduced  (cytosol)
   Genes: (UO5_RS14985 and unknown genes and UO5_RS14985)

5. Glycine Hydroxymethyltransferase, Reversible (GHMT2r), EC 2.1.2.1
   L-serine + 5,6,7,8-Tetrahydrofolate <=> Glycine + Water + 5,10-Methylenetetrahydrofolate  (cytosol)
   Genes: 1158673.3.2126.peg

6. homoserine dehydrogenase (NADH) (HSDx), EC 1.1.1.3
   L-homoserine + Nicotinamide adenine dinucleotide <=> L-Aspartate 4-semialdehyde + proton + Nicotinamide adenine dinucleotide - reduced  (cytosol)
   Genes: 1158673.3.2046.peg

7. homoserine dehydrogenase (NADPH) (HSDy), EC 1.1.1.3
   L-homoserine + Nicotinamide adenine dinucleotide phosphate <=> L-Aspartate 4-semialdehyde + proton + Nicotinamide adenine dinucleotide phosphate - reduced  (cytosol)
   Genes: 1158673.3.2046.peg

8. homoserine kinase (HSK), EC 2.7.1.39
   ATP + L-homoserine => ADP + proton + O-phosphonato-L-homoserine(2-)  (cytosol)
   Genes: 1158673.3.2044_6.peg

9. Threonine Synthase (THRS), EC 4.2.3.1
   Water + O-phosphonato-L-homoserine(2-) => hydrogenphosphate + L-threonine  (cytosol)
   Genes: 1158673.3.2045.peg

10. L-Threonine Deaminase (THRD_L), EC 4.3.1.19
   L-threonine => 2-Oxobutanoate + Ammonium  (cytosol)
   Genes: 1158673.3.2154_1.peg

11. 3-Phospho-D-glycerateNAD+ 2-oxidoreductase (PGCDr), EC 1.1.1.95
   3-Phospho-D-glycerate + Nicotinamide adenine dinucleotide <=> 3-phosphonatooxypyruvate(3-) + proton + Nicotinamide adenine dinucleotide - reduced  (cytosol)
   Genes: 1158673.3.2405.peg or 1158673.3.2722.peg

12. serine-pyruvate aminotransferase (SPTc), EC 2.6.1.51
   Pyruvate + L-serine <=> L-alanine + 3-hydroxypyruvate  (cytosol)
   Genes: UO5_RS17080 and UO5_RS17080

Genes: 1158673.3.1129_2.peg, 1158673.3.309.peg, UO5_RS14985, 1158673.3.2126.peg, 1158673.3.2046.peg, 1158673.3.2044_6.peg, 1158673.3.2405.peg, 1158673.3.2722.peg, UO5_RS17080, 1158673.3.2154_1.peg, 1158673.3.2045.peg